KBase model GCF_000816145.1: Streptomycin biosynthesis
Organism: Pseudothermotoga hypogea DSM 11164 = NBRC 106472
7 reactions and 7 genes.
The model file names no subsystems; reactions are grouped by the subsystem or pathway that their identifiers have in BiGG, VMH, KEGG or MetaCyc, so a group may be only a fragment of its pathway.

- Glucose-1-phosphate + TTP <=> PPi + dTDPglucose in the cytosol. dTTP:alpha-D-glucose-1-phosphate thymidylyltransferase (EC 2.7.7.24), encoded by AJ81_RS02620.
- dTDPglucose => H2O + dTDP-4-oxo-6-deoxy-D-glucose in the cytosol. dTDPglucose 4,6-hydro-lyase (EC 4.2.1.46), no gene assigned.
- dTDP-4-oxo-6-deoxy-D-glucose => dTDP-4-oxo-L-rhamnose in the cytosol. dTDP-4-dehydro-6-deoxy-D-glucose 3,5-epimerase (EC 5.1.3.13), no gene assigned.
- NADPH + H+ + dTDP-4-oxo-L-rhamnose => NADP + dTDP-rhamnose in the cytosol. dTDP-6-deoxy-L-mannose:NADP+ 4-oxidoreductase (EC 1.1.1.133), no gene assigned.
- H2O + Inositol 3-phosphate => Phosphate + L-Inositol in the cytosol. 1D-myo-Inositol 3-phosphate phosphohydrolase (EC 3.1.3.25), encoded by AJ81_RS04015 and AJ81_RS02835.
- NAD + L-Inositol <=> NADH + H+ + 2-Inosose in the cytosol. myo-Inositol:NAD+ 2-oxidoreductase (EC 1.1.1.18), encoded by AJ81_RS09245 and AJ81_RS09860 and AJ81_RS04640.
- ATP + D-Glucose <=> ADP + H+ + D-glucose-6-phosphate in the cytosol. ATP:D-glucose 6-phosphotransferase (EC 2.7.1.1, 2.7.1.2), encoded by AJ81_RS00850.